One subsystem of Lactobacillus crispatus strain UMNLC8 (Tjmoutinho/Lactobacillus), a genome-scale metabolic model of Lactobacillus crispatus: 4 reactions and 5 genes.
The model file names no subsystems; reactions are grouped by the subsystem or pathway that their identifiers have in BiGG, VMH, KEGG or MetaCyc, so a group may be only a fragment of its pathway.

reaction | equation | compartment | EC | gene rule | PMID
beta-D-Galactosyl-1,4-beta-D-glucosylceramide galactohydrolase | H2O + LacCer ⇌ Galactose + Glucocerebroside | cytosol | 3.2.1.23 | 47770__SBML_DOTFSBML_DOT__peg_._1091 or 47770__SBML_DOTFSBML_DOT__peg_._1097 | -
beta-D-Galactosyl-1,4-beta-D-glucosylceramide galactohydrolase | H2O + LacCer ⇌ beta D-Galactose + Glucocerebroside | cytosol | 3.2.1.23 | 47770__SBML_DOTFSBML_DOT__peg_._1091 or 47770__SBML_DOTFSBML_DOT__peg_._1097 | -
Sphingomyelin cholinephosphohydrolase | H2O + Sphingomyelin ⇌ H+ + Ceramide + Phosphocholine | cytosol | 3.1.4.12 | 47770__SBML_DOTFSBML_DOT__peg_._1454 | -
Acylneuraminyl hydrolase | Neu5Ac + Cerebroside ⇌ H2O + GM4 | cytosol | 3.2.1.18 | 47770__SBML_DOTFSBML_DOT__peg_._1072 or 47770__SBML_DOTFSBML_DOT__peg_._1486 | -

Genes: 47770__SBML_DOTFSBML_DOT__peg_._1091, 47770__SBML_DOTFSBML_DOT__peg_._1097, 47770__SBML_DOTFSBML_DOT__peg_._1454, 47770__SBML_DOTFSBML_DOT__peg_._1072, 47770__SBML_DOTFSBML_DOT__peg_._1486

Subsystem: Sphingolipid metabolism